Cardiolipin Biosynthesis CL(i-12:0/16:0/i-18:0/i-19:0) (SMP0686342)

Organism: Rattus norvegicus
Category: Metabolite Pathway / Metabolic
Propagated by homology from SMP0235339

Summary
Cardiolipin (CL) is an important component of the inner mitochondrial membrane where it constitutes about 20% of the total lipid composition. It is essential for the optimal function of numerous enzymes that are involved in mitochondrial energy metabolism (Wikipedia). Cardiolipin biosynthesis occurs mainly in the mitochondria, but there also exists an alternative synthesis route for CDP-diacylglycerol that takes place in the endoplasmic reticulum. This second route may supplement this pathway. All membrane-localized enzymes are coloured dark green in the image. First, dihydroxyacetone phosphate (or glycerone phosphate) from glycolysis is used by the cytosolic enzyme glycerol-3-phosphate dehydrogenase [NAD(+)] to synthesize sn-glycerol 3-phosphate. Second, the mitochondrial outer membrane enzyme glycerol-3-phosphate acyltransferase esterifies an acyl-group to the sn-1 position of sn-glycerol 3-phosphate to form 1-acyl-sn-glycerol 3-phosphate (lysophosphatidic acid or LPA). Third, the enzyme 1-acyl-sn-glycerol-3-phosphate acyltransferase converts LPA into phosphatidic acid (PA or 1,2-diacyl-sn-glycerol 3-phosphate) by esterifying an acyl-group to the sn-2 position of the glycerol backbone. PA is then transferred to the inner mitochondrial membrane to continue cardiolipin synthesis. Fourth, magnesium-dependent phosphatidate cytidylyltransferase catalyzes the conversion of PA into CDP-diacylglycerol. Fifth, CDP-diacylglycerol--glycerol-3-phosphate 3-phosphatidyltransferase synthesizes phosphatidylglycerophosphate (PGP). Sixth, phosphatidylglycerophosphatase and protein-tyrosine phosphatase dephosphorylates PGP to form phosphatidylglycerol (PG). Last, cardiolipin synthase catalyzes the synthesis of cardiolipin by transferring a phosphatidyl group from a second CDP-diacylglycerol to PG. It requires a divalent metal cation cofactor.

References
PMID 15057822, PMID 22673903, PMID 15489334, PMID 15632090